997890.6 (emmamglass/PATHGENN): Starch and sucrose metabolism
Organism: Bacteroides uniformis CL03T12C37
18 reactions and 56 genes.
The model file names no subsystems; reactions are grouped by the subsystem or pathway that their identifiers have in BiGG, VMH, KEGG or MetaCyc, so a group may be only a fragment of its pathway.
Gene identifiers with a prefix, such as pary:A4V02_09075, appear to be sequence matches in KEGG and can belong to other species.

- D-Glucoside + H2O <-> ROH + D-Glucose in the cytosol. D-Glucoside glucohydrolase (EC 3.2.1.21), encoded by pary:A4V02_09075 or bfs:BF9343_2818 or lpk:LACPI_0678 or bun:Bun01g_09300 or dori:FH5T_03590 or bun:Bun01g_32460 or bcel:BcellWH2_02291 or bun:Bun01g_16400 or bun:Bun01g_10200 or bdh:GV66_00745 or bun:Bun01g_01090 or bun:Bun01g_36040 or bun:Bun01g_32470 or bun:Bun01g_20710 or bun:Bun01g_10580 or bis:DXK01_002960 or salh:HMF8227_00894 or bun:Bun01g_10240 or bhf:C3V43_10840 or bun:Bun01g_10250 or bun:Bun01g_05130 or bun:Bun01g_08610.
- H2O + TRHL <-> 2 D-Glucose in the cytosol. Alpha,Alpha-Trehalase (Vacuolar) (EC 3.2.1.28), encoded by msv:Mesil_0668 or ana:all0166.
- CELB + H2O <-> 2 beta-D-Glucose in the cytosol. Cellobiose Glucohydrolase (EC 3.2.1.21), encoded by pary:A4V02_09075 or bfs:BF9343_2818 or lpk:LACPI_0678 or bun:Bun01g_09300 or dori:FH5T_03590 or bun:Bun01g_32460 or bcel:BcellWH2_02291 or bun:Bun01g_16400 or bun:Bun01g_10200 or bdh:GV66_00745 or bun:Bun01g_01090 or bun:Bun01g_36040 or bun:Bun01g_32470 or bun:Bun01g_20710 or bun:Bun01g_10580 or bis:DXK01_002960 or salh:HMF8227_00894 or bun:Bun01g_10240 or bhf:C3V43_10840 or bun:Bun01g_10250 or bun:Bun01g_05130 or bun:Bun01g_08610.
- Brachiose + H2O <-> beta-D-Glucose + ALPHA-D-GLUCOSE in the cytosol. Isomaltose 6-alpha-D-glucanohydrolase (EC 3.2.1.10), encoded by acm:AciX9_0202.
- Glucose-1-phosphate + beta-D-Glucose -> Phosphate + beta-Cellobiose in the cytosol. Cellobiose:Phosphate Alpha-D-Glucosyltransferase (EC 2.4.1.20), encoded by bun:Bun01g_02720.
- H2O + Sucrose <-> FRUCTOSE + ALPHA-D-GLUCOSE in the cytosol. R06088 (EC 3.2.1.20, 3.2.1.26, 3.2.1.48), encoded by bun:Bun01g_18140 or gwc:GWCH70_0704 or bun:Bun01g_08500 or bun:Bun01g_02740 or hyj:FHG12_11455 or bun:Bun01g_08100 or bun:Bun01g_28670 or pgo:FSB84_14530 or gsr:GS3922_12440 or bvu:BVU_0133 or bun:Bun01g_03950 or bis:DXK01_013485 or bun:Bun01g_01050.
- H2O + Maltose <-> 2 ALPHA-D-GLUCOSE in the cytosol. maltose glucohydrolase (EC 3.2.1.20), encoded by gwc:GWCH70_0704 or bun:Bun01g_08500 or bun:Bun01g_02740 or hyj:FHG12_11455 or bun:Bun01g_08100 or bun:Bun01g_28670 or pgo:FSB84_14530 or gsr:GS3922_12440 or bvu:BVU_0133 or bun:Bun01g_03950 or bis:DXK01_013485 or bun:Bun01g_01050.
- beta-D-Glucose 1-phosphate + ALPHA-D-GLUCOSE -> Phosphate + Maltose in the cytosol. Maltose:phosphate 1-beta-D-glucosyltransferase (EC 2.4.1.8), encoded by bun:Bun01g_19130.
- Maltose + Protein N-pros-phosphohistidine <-> maltose-6-phosphate + Protein histidine in the cytosol. Protein-N(pai)-phosphohistidine:sugar N(pai)-phosphotransferase (EC 2.7.1.69), encoded by cjt:EG359_20970.
- TRHL + Protein N-pros-phosphohistidine <-> Trehalose 6-phosphate + Protein histidine in the cytosol. rxn11965 (EC 2.7.1.69), encoded by cjt:EG359_20970.
- UDP-glucose + 6-O-phosphonato-alpha-D-glucopyranose <-> UDP + Trehalose 6-phosphate in the cytosol. Udpglucose:D-Glucose-6-Phosphate 1-Alpha-D-Glucosyltransferase, Nucleus (EC 2.4.1.15), encoded by bun:Bun01g_27650.
- H2O + Trehalose 6-phosphate <-> Phosphate + TRHL in the cytosol. R06228 (EC 3.1.3.12), encoded by bun:Bun01g_27650.
- ATP + FRUCTOSE <-> ADP + H+ + 6-O-phosphonato-beta-D-fructofuranose in the cytosol. Hexokinase (EC 2.7.1.1, 2.7.1.4), encoded by bme:BMEI1779 or bun:Bun01g_18200 or bun:Bun01g_09220.
- 6-Phosphosucrose + H2O <-> D-Fructose + D-glucose-6-phosphate in the cytosol. Beta-Fructofuranosidase (EC 3.2.1.26), encoded by bun:Bun01g_18140.
- Glucose-1-phosphate + Amylose <-> Starch + Phosphate in the cytosol. 1,4-alpha-D-Glucan:orthophosphate alpha-D-glucosyltransferase (EC 2.4.1.1), encoded by bun:Bun01g_29820 or let:O77CONTIG1_04657 or bdh:GV66_13075 or bun:Bun01g_00040 or bun:Bun01g_19490 or ttz:FHG85_03040.
- beta-D-Glucose 1-phosphate <-> beta-D-Glucose 6-phosphate in the cytosol. beta-D-Glucose 1-phosphate 1,6-phosphomutase (EC 5.4.2.6), encoded by dys:G7050_16085 or bzg:C4H11_02055.
- H+ + UDPglucuronate -> UDP-xylose + CO2 in the cytosol. Udp-Glucuronate Decarboxylase (EC 4.1.1.35), encoded by bun:Bun01g_25070.
- UDPglucuronate <-> UDPgalacturonate in the cytosol. UDP glucuronic epimerase (EC 5.1.3.6), encoded by bun:Bun01g_28930 or deo:CAY53_10930.